Generated by homology with MetaCyc database (JunGeng/Microbiota-D3), a genome-scale metabolic model of Lachnospiraceae bacterium 1 4 56FAA: subsystems with one or two reactions (part 1 of 4)

- 2-naphthoyl-CoA + A(H2) <=> an oxidized electron carrier + 5,6-dihydro-2-naphthoyl-CoA in the system. 2-naphthoyl-CoA reductase, encoded by WP_009267163.1. PMID 23646996.
- 5,6-dihydro-2-naphthoyl-CoA + A(H2) => an oxidized electron carrier + 5,6,7,8-tetrahydro-2-naphthoyl-CoA in the system. dihydro-2-naphthoyl-CoA reductase, encoded by WP_009266974.1 or WP_044954983.1. PMID 23646996.
Subsystem: naphthalene degradation (anaerobic)

- L-cysteine + H2O => ammonium + hydrogen sulfide + pyruvate in the system. L-cysteine desulfhydrase;L-cysteine desulfidase (EC 4.4.1.1, 4.4.1.28), encoded by WP_009268623.1.
Subsystem: hydrogen sulfide biosynthesis II (mammalian)

- beta-D-fructofuranose 6-phosphate + L-glutamine <=> D-Glucosamine phosphate + L-glutamate in the system. glutamine:fructose-6-phosphate amidotransferase;D-glucosamine-6-phosphate synthase;glutaminemdashfructose-6-phosphate transaminase;glucosamine:fructose-6-phosphate aminotransferase;L-glutaminemdashD-fructose-6-phosphate aminotransferase;glucosamine-fructose-6-phosphate aminotransferase (EC 2.6.1.16), encoded by WP_009267708.1.
- D-Glucosamine phosphate <=> alpha-D-glucosamine 1-phosphate in the system. phosphoglucosamine mutase (EC 5.4.2.10), encoded by WP_009266659.1.
Subsystem: CMP-legionaminate biosynthesis I

- butan-1-ol + NAD+ <=> butan-1-al + NADH + H+ in the system. butanol dehydrogenase;butyraldehyde reductase, encoded by WP_009267253.1 or WP_009267312.1.
Subsystem: butanol and isobutanol biosynthesis (engineered)

- butan-1-ol + NAD+ <=> butan-1-al + NADH + H+ in the system. butanol dehydrogenase;butyraldehyde reductase, encoded by WP_009267253.1 or WP_009267312.1.
- butan-1-al + CoA + NAD(P)+ <=> butanoyl-CoA + NADH-P-OR-NOP + H+ in the system. butanal dehydrogenase (EC 1.2.1.57), encoded by WP_009267253.1.
Subsystem: pyruvate fermentation to butanol II (engineered)

- NAD+ + (R)-2-hydroxyglutarate <=> 2-oxoglutarate + NADH + H+ in the system. 2-oxoglutarate reductase;2-oxoglutarate reductase ((R)-2-hydroxyglutarate-forming) (EC 1.1.1.399), encoded by WP_009266311.1.
- (E)-glutaconyl-CoA + H+ => CO2 + crotonyl-CoA in the system. glutaconyl-CoA decarboxylase, encoded by WP_009266106.1.
Subsystem: L-glutamate degradation V (via hydroxyglutarate)

- 2-dehydro-3-deoxy-D-gluconate + ATP => 2-dehydro-3-deoxy-D-gluconate 6-phosphate + ADP + H+ in the system. 2-keto-3-deoxygluconate kinase;2-dehydro-3-deoxygluconokinase;2-keto-3-deoxy-gluconate kinase;2-dehydro-3-deoxy-D-gluconate kinase;2-dehydro-3-deoxygluconate kinase (EC 2.7.1.178, 2.7.1.45), encoded by WP_009267220.1 or WP_009267370.1.
- 2-dehydro-3-deoxy-D-gluconate 6-phosphate => D-glyceraldehyde 3-phosphate + pyruvate in the system. 2-dehydro-3-deoxy-D-gluconate-6-phosphate aldolase;2-keto-3-deoxygluconate 6-phosphate aldolase;2-dehydro-3-deoxy-phosphogluconate aldolase;2-dehydro-3-deoxy-D-gluconate-6-phosphate D-glyceraldehyde-3-phosphate-lyase (pyruvate-forming) (EC 4.1.2.55, 4.1.2.14), encoded by WP_009267221.1.
Subsystem: 3,6-anhydro-alpha-L-galactopyranose degradation

- 2-dehydro-3-deoxy-D-gluconate + ATP => 2-dehydro-3-deoxy-D-gluconate 6-phosphate + ADP + H+ in the system. 2-keto-3-deoxygluconate kinase;2-dehydro-3-deoxygluconokinase;2-keto-3-deoxy-gluconate kinase;2-dehydro-3-deoxy-D-gluconate kinase;2-dehydro-3-deoxygluconate kinase (EC 2.7.1.178, 2.7.1.45), encoded by WP_009267220.1 or WP_009267370.1.
- 2-dehydro-3-deoxy-D-gluconate 6-phosphate => D-glyceraldehyde 3-phosphate + pyruvate in the system. 2-dehydro-3-deoxy-D-gluconate-6-phosphate aldolase;2-keto-3-deoxygluconate 6-phosphate aldolase;2-dehydro-3-deoxy-phosphogluconate aldolase;2-dehydro-3-deoxy-D-gluconate-6-phosphate D-glyceraldehyde-3-phosphate-lyase (pyruvate-forming) (EC 4.1.2.55, 4.1.2.14), encoded by WP_009267221.1.
Subsystem: 4-deoxy-L-threo-hex-4-enopyranuronate degradation

- 2-dehydro-3-deoxy-D-gluconate 6-phosphate => D-glyceraldehyde 3-phosphate + pyruvate in the system. 2-dehydro-3-deoxy-D-gluconate-6-phosphate aldolase;2-keto-3-deoxygluconate 6-phosphate aldolase;2-dehydro-3-deoxy-phosphogluconate aldolase;2-dehydro-3-deoxy-D-gluconate-6-phosphate D-glyceraldehyde-3-phosphate-lyase (pyruvate-forming) (EC 4.1.2.55, 4.1.2.14), encoded by WP_009267221.1.
Subsystem: Entner-Doudoroff shunt

- D-arabinofuranose 5-phosphate + phosphoenolpyruvate + H2O => 3-deoxy-D-manno-octulosonate 8-phosphate + phosphate in the system. 3-deoxy-D-manno-octulosonate 8-phosphate synthase;3-deoxy-8-phosphooctulonate synthase (EC 2.5.1.55), encoded by WP_009268605.1.
Subsystem: CMP-3-deoxy-D-manno-octulosonate biosynthesis

- D-arabinofuranose 5-phosphate + phosphoenolpyruvate + H2O => 3-deoxy-D-manno-octulosonate 8-phosphate + phosphate in the system. 3-deoxy-D-manno-octulosonate 8-phosphate synthase;3-deoxy-8-phosphooctulonate synthase (EC 2.5.1.55), encoded by WP_009268605.1.
- 8-amino-3,8-dideoxy-alpha-D-manno-octulosonate + CTP => CMP-8-amino-3,8-dideoxy-alpha-D-manno-octulosonate + diphosphate in the system. 8-amino-3,8-dideoxy-manno-octulosonate cytidylyltransferase (EC 2.7.7.90), encoded by WP_009267671.1.
Subsystem: CMP-8-amino-3,8-dideoxy-D-manno-octulosonate biosynthesis

- inosine + phosphate <=> hypoxanthine + alpha-D-ribose-1-phosphate in the system. inosine phosphorylase (EC 2.4.2.1), encoded by WP_009268264.1. PMID 11337031.
- hypoxanthine + 5-phospho-alpha-D-ribose 1-diphosphate => IMP + diphosphate in the system. hypoxanthine phosphoribosyltransferase (EC 2.4.2.8), encoded by WP_009267542.1.
Subsystem: adenine and adenosine salvage III

- L-gulonate + NAD+ => (2S,3S,4S)-2,3,4,6-tetrahydroxy-5-oxohexanoate + NADH + H+ in the system. L-gulonate 5-dehydrogenase (EC 1.1.1.380), encoded by WP_009266701.1.
Subsystem: L-gulonate degradation

- adenine + H+ + H2O => ammonium + hypoxanthine in the system. adenine deaminase (EC 3.5.4.2), encoded by WP_009268295.1 or WP_044954503.1.
- hypoxanthine + 5-phospho-alpha-D-ribose 1-diphosphate => IMP + diphosphate in the system. hypoxanthine phosphoribosyltransferase (EC 2.4.2.8), encoded by WP_009267542.1.
Subsystem: adenine salvage

- ATP + bacimethrin => AMP + bacimethrin pyrophosphate + H+ in the system. bacimethrin diphosphokinase, encoded by WP_044954796.1. PMID 24654570.
Subsystem: bacimethrin and bacimethrin pyrophosphate biosynthesis

- (R)-glycerate + NAD(P)+ <=> NADH-P-OR-NOP + hydroxypyruvate + H+ in the system. hydroxypyruvate reductase;hydroxypyruvate oxidoreductase;hydroxypyruvate reductase Me (EC 1.1.1.81), encoded by WP_009268696.1.
Subsystem: L-serine biosynthesis II

- L-cysteine + -Cys- => L-alanine + 3-disulfanylalanine residue in the system. cysteine desulfurase;L-cysteine desulfurase (EC 2.8.1.7), encoded by WP_009267901.1 or WP_009268312.1.
Subsystem: [2Fe-2S] iron-sulfur cluster biosynthesis

- 5-METHYL-THF-GLU-N + L-homocysteine => L-methionine + H4PteGlun in the system. cob(I)alamin-dependent methionine synthase (EC 2.1.1.13), encoded by WP_009266026.1.
Subsystem: L-methionine biosynthesis III

- 5-METHYL-THF-GLU-N + L-homocysteine => L-methionine + H4PteGlun in the system. cob(I)alamin-dependent methionine synthase (EC 2.1.1.13), encoded by WP_009266026.1.
Subsystem: L-methionine salvage from L-homocysteine

- NAD+ + H2O + xanthine <=> NADH + H+ + urate in the system. xanthine:NAD+ oxidoreductase;xanthine dehydrogenase (EC 1.17.1.4), encoded by WP_009268992.1 or WP_009268993.1.
Subsystem: caffeine degradation III (bacteria, via demethylation)

- NAD+ + H2O + xanthine <=> NADH + H+ + urate in the system. xanthine:NAD+ oxidoreductase;xanthine dehydrogenase (EC 1.17.1.4), encoded by WP_009268992.1 or WP_009268993.1.
Subsystem: guanosine nucleotides degradation I

- guanine + H+ + H2O => ammonium + xanthine in the system. guanine deaminase (EC 3.5.4.3), encoded by WP_009268560.1.
- NAD+ + H2O + xanthine <=> NADH + H+ + urate in the system. xanthine:NAD+ oxidoreductase;xanthine dehydrogenase (EC 1.17.1.4), encoded by WP_009268992.1 or WP_009268993.1.
Subsystem: guanosine nucleotides degradation II

- NAD+ + H2O + xanthine <=> NADH + H+ + urate in the system. xanthine:NAD+ oxidoreductase;xanthine dehydrogenase (EC 1.17.1.4), encoded by WP_009268992.1 or WP_009268993.1.
Subsystem: theophylline degradation

- coproporphyrinogen III + 2 S-Adenosyl-L-methionine => 2 CO2 + 2 5'-deoxyadenosine + 2 L-methionine + protoporphyrinogen IX in the system. coproporphyrinogen dehydrogenase;coproporphyrinogen III dehydrogenase (EC 1.3.98.3), encoded by WP_009266481.1 or WP_009268578.1.
Subsystem: 3,8-divinyl-chlorophyllide a biosynthesis II (anaerobic)

- coproporphyrinogen III + 2 S-Adenosyl-L-methionine => 2 CO2 + 2 5'-deoxyadenosine + 2 L-methionine + protoporphyrinogen IX in the system. coproporphyrinogen dehydrogenase;coproporphyrinogen III dehydrogenase (EC 1.3.98.3), encoded by WP_009266481.1 or WP_009268578.1.
Subsystem: heme b biosynthesis II (anaerobic)

- (7,8-dihydropterin-6-yl)methyl diphosphate + 4-aminobenzoate => 7,8-dihydropteroate + diphosphate in the system. (2-amino-4-hydroxy-7,8-dihydropteridin-6-yl)methyl-diphosphate:4-aminobenzoate 2-amino-4-hydroxydihydropteridine-6-methenyltransferase;dihydropteroate synthase (EC 2.5.1.15), encoded by WP_009267567.1.
Subsystem: tetrahydrofolate biosynthesis

- 6-(hydroxymethyl)-7,8-dihydropterin + ATP => AMP + (7,8-dihydropterin-6-yl)methyl diphosphate + H+ in the system. 2-amino-4-hydroxy-6-hydroxymethyldihydropteridine pyrophosphokinase;ATP:2-amino-4-hydroxy-6-hydroxymethyl-7,8-dihydropteridine 6-diphosphotransferase;2-amino-4-hydroxy-6-hydroxymethyldihydropteridine diphosphokinase;6-hydroxymethyl-7,8-dihydropterin pyrophosphokinase (EC 2.7.6.3), encoded by WP_009267566.1.
- GTP + H2O => 7,8-dihydroneopterin 3'-triphosphate + formate + H+ in the system. GTP cyclohydrolase;GTP cyclohydrolase I (EC 3.5.4.16), encoded by WP_009267569.1.
Subsystem: 6-hydroxymethyl-dihydropterin diphosphate biosynthesis I

- 6-(hydroxymethyl)-7,8-dihydropterin + ATP => AMP + (7,8-dihydropterin-6-yl)methyl diphosphate + H+ in the system. 2-amino-4-hydroxy-6-hydroxymethyldihydropteridine pyrophosphokinase;ATP:2-amino-4-hydroxy-6-hydroxymethyl-7,8-dihydropteridine 6-diphosphotransferase;2-amino-4-hydroxy-6-hydroxymethyldihydropteridine diphosphokinase;6-hydroxymethyl-7,8-dihydropterin pyrophosphokinase (EC 2.7.6.3), encoded by WP_009267566.1.
Subsystem: 6-hydroxymethyl-dihydropterin diphosphate biosynthesis II (Methanocaldococcus)

- 6-(hydroxymethyl)-7,8-dihydropterin + ATP => AMP + (7,8-dihydropterin-6-yl)methyl diphosphate + H+ in the system. 2-amino-4-hydroxy-6-hydroxymethyldihydropteridine pyrophosphokinase;ATP:2-amino-4-hydroxy-6-hydroxymethyl-7,8-dihydropteridine 6-diphosphotransferase;2-amino-4-hydroxy-6-hydroxymethyldihydropteridine diphosphokinase;6-hydroxymethyl-7,8-dihydropterin pyrophosphokinase (EC 2.7.6.3), encoded by WP_009267566.1.
Subsystem: 6-hydroxymethyl-dihydropterin diphosphate biosynthesis III (Chlamydia)

- 6-(hydroxymethyl)-7,8-dihydropterin + ATP => AMP + (7,8-dihydropterin-6-yl)methyl diphosphate + H+ in the system. 2-amino-4-hydroxy-6-hydroxymethyldihydropteridine pyrophosphokinase;ATP:2-amino-4-hydroxy-6-hydroxymethyl-7,8-dihydropteridine 6-diphosphotransferase;2-amino-4-hydroxy-6-hydroxymethyldihydropteridine diphosphokinase;6-hydroxymethyl-7,8-dihydropterin pyrophosphokinase (EC 2.7.6.3), encoded by WP_009267566.1.
- GTP + H2O => 7,8-dihydroneopterin 3'-triphosphate + formate + H+ in the system. GTP cyclohydrolase;GTP cyclohydrolase I (EC 3.5.4.16), encoded by WP_009267569.1.
Subsystem: 6-hydroxymethyl-dihydropterin diphosphate biosynthesis IV (Plasmodium)

- 6-(hydroxymethyl)-7,8-dihydropterin + ATP => AMP + (7,8-dihydropterin-6-yl)methyl diphosphate + H+ in the system. 2-amino-4-hydroxy-6-hydroxymethyldihydropteridine pyrophosphokinase;ATP:2-amino-4-hydroxy-6-hydroxymethyl-7,8-dihydropteridine 6-diphosphotransferase;2-amino-4-hydroxy-6-hydroxymethyldihydropteridine diphosphokinase;6-hydroxymethyl-7,8-dihydropterin pyrophosphokinase (EC 2.7.6.3), encoded by WP_009267566.1.
Subsystem: 6-hydroxymethyl-dihydropterin diphosphate biosynthesis V (Pyrococcus)

- guanosine + phosphate <=> guanine + alpha-D-ribose-1-phosphate in the system. guanosine phosphorylase (EC 2.4.2.15, 2.4.2.1), encoded by WP_009268264.1.
- guanine + 5-phospho-alpha-D-ribose 1-diphosphate => GMP + diphosphate in the system. guanine phosphoribosyltransferase (EC 2.4.2.8), encoded by WP_009267542.1.
Subsystem: guanine and guanosine salvage

- guanine + 5-phospho-alpha-D-ribose 1-diphosphate => GMP + diphosphate in the system. guanine phosphoribosyltransferase (EC 2.4.2.8), encoded by WP_009267542.1.
Subsystem: guanine and guanosine salvage II

- 4-(methylsulfanyl)-2-oxobutanoate + L-glutamine <=> 2-oxoglutaramate + L-methionine in the system. 2-oxo-4-methylthiobutanoate-glutamine aminotransferase;2-oxo-4-methylthiobutanoate aminotransferase, encoded by WP_009266348.1.
Subsystem: S-methyl-5-thio-alpha-D-ribose 1-phosphate degradation I

- GTP + H2O => 7,8-dihydroneopterin 3'-triphosphate + formate + H+ in the system. GTP cyclohydrolase;GTP cyclohydrolase I (EC 3.5.4.16), encoded by WP_009267569.1.
- 7,8-dihydropterin + H+ + H2O => ammonium + 7,8-dihydrolumazine in the system. 7,8-dihydropterin deaminase (EC 3.5.4.3), encoded by WP_009268560.1. PMID 19567870.
Subsystem: drosopterin and aurodrosopterin biosynthesis

- GTP + H2O => 7,8-dihydroneopterin 3'-triphosphate + formate + H+ in the system. GTP cyclohydrolase;GTP cyclohydrolase I (EC 3.5.4.16), encoded by WP_009267569.1.
Subsystem: erythro-tetrahydrobiopterin biosynthesis I

- GTP + H2O => 7,8-dihydroneopterin 3'-triphosphate + formate + H+ in the system. GTP cyclohydrolase;GTP cyclohydrolase I (EC 3.5.4.16), encoded by WP_009267569.1.
Subsystem: erythro-tetrahydrobiopterin biosynthesis II

- GTP + H2O => 7,8-dihydroneopterin 3'-triphosphate + formate + H+ in the system. GTP cyclohydrolase;GTP cyclohydrolase I (EC 3.5.4.16), encoded by WP_009267569.1.
Subsystem: preQ0 biosynthesis

- GTP + H2O => 7,8-dihydroneopterin 3'-triphosphate + formate + H+ in the system. GTP cyclohydrolase;GTP cyclohydrolase I (EC 3.5.4.16), encoded by WP_009267569.1.
Subsystem: tetrahydromonapterin biosynthesis

- GTP + H2O => 7,8-dihydroneopterin 3'-triphosphate + formate + H+ in the system. GTP cyclohydrolase;GTP cyclohydrolase I (EC 3.5.4.16), encoded by WP_009267569.1.
Subsystem: threo-tetrahydrobiopterin biosynthesis

- an oxidized electron carrier + glycine + GTP + (-)CH2H4folate + H2O + a tRNA uridine34 => DIHYDROFOLATE-GLU-N + A(H2) + GDP + 2 H+ + phosphate + 5-carbo-me-ami-me-ur-34-tRNALeu in the system. 5-carboxymethylaminomethyluridineuridine-[tRNA] synthase;5-carboxymethylaminomethyluridine-tRNA synthase, encoded by WP_009268933.1.
- L-cysteine + -Cys- => L-alanine + C15812 in the system. cysteine desulfurase;L-cysteine:[protein cysteine] sulfurtransferase, encoded by WP_009267901.1 or WP_009268312.1.
Subsystem: tRNA-uridine 2-thiolation (yeast mitochondria)

- dimethylallyl diphosphate + isopentenyl diphosphate => geranyl diphosphate + diphosphate in the system. geranyl pyrophosphate synthase;dimethylallyltransferase;geranylpyrophosphate synthase;geranyl diphosphate synthase;dimethylallyltranstransferase (EC 2.5.1.1), encoded by WP_009266014.1.
Subsystem: (3R)-linalool biosynthesis

- dimethylallyl diphosphate + isopentenyl diphosphate => geranyl diphosphate + diphosphate in the system. geranyl pyrophosphate synthase;dimethylallyltransferase;geranylpyrophosphate synthase;geranyl diphosphate synthase;dimethylallyltranstransferase (EC 2.5.1.1), encoded by WP_009266014.1.
Subsystem: (3S)-linalool biosynthesis

- dimethylallyl diphosphate + isopentenyl diphosphate => geranyl diphosphate + diphosphate in the system. geranyl pyrophosphate synthase;dimethylallyltransferase;geranylpyrophosphate synthase;geranyl diphosphate synthase;dimethylallyltranstransferase (EC 2.5.1.1), encoded by WP_009266014.1.
- isopentenyl diphosphate + geranyl diphosphate => (2E,6E)-farnesyl diphosphate + diphosphate in the system. farnesyl diphosphate synthase;omega,E,E-farnesyl diphosphate synthase;farnesyl pyrophosphate synthase (EC 2.5.1.10), encoded by WP_009266014.1.
Subsystem: all-trans-farnesol biosynthesis

- dimethylallyl diphosphate + isopentenyl diphosphate => geranyl diphosphate + diphosphate in the system. geranyl pyrophosphate synthase;dimethylallyltransferase;geranylpyrophosphate synthase;geranyl diphosphate synthase;dimethylallyltranstransferase (EC 2.5.1.1), encoded by WP_009266014.1.
- isopentenyl diphosphate + geranyl diphosphate => (2E,6E)-farnesyl diphosphate + diphosphate in the system. farnesyl diphosphate synthase;omega,E,E-farnesyl diphosphate synthase;farnesyl pyrophosphate synthase (EC 2.5.1.10), encoded by WP_009266014.1.
Subsystem: bisabolene biosynthesis (engineered)

- dimethylallyl diphosphate + isopentenyl diphosphate => geranyl diphosphate + diphosphate in the system. geranyl pyrophosphate synthase;dimethylallyltransferase;geranylpyrophosphate synthase;geranyl diphosphate synthase;dimethylallyltranstransferase (EC 2.5.1.1), encoded by WP_009266014.1.
Subsystem: geranyl diphosphate biosynthesis

- dimethylallyl diphosphate + isopentenyl diphosphate => geranyl diphosphate + diphosphate in the system. geranyl pyrophosphate synthase;dimethylallyltransferase;geranylpyrophosphate synthase;geranyl diphosphate synthase;dimethylallyltranstransferase (EC 2.5.1.1), encoded by WP_009266014.1.
Subsystem: ipsdienol biosynthesis

- dimethylallyl diphosphate + isopentenyl diphosphate => geranyl diphosphate + diphosphate in the system. geranyl pyrophosphate synthase;dimethylallyltransferase;geranylpyrophosphate synthase;geranyl diphosphate synthase;dimethylallyltranstransferase (EC 2.5.1.1), encoded by WP_009266014.1.
Subsystem: linalool biosynthesis I

- dimethylallyl diphosphate + isopentenyl diphosphate => geranyl diphosphate + diphosphate in the system. geranyl pyrophosphate synthase;dimethylallyltransferase;geranylpyrophosphate synthase;geranyl diphosphate synthase;dimethylallyltranstransferase (EC 2.5.1.1), encoded by WP_009266014.1.
Subsystem: mono-trans, poly-cis decaprenyl phosphate biosynthesis

- dimethylallyl diphosphate + isopentenyl diphosphate => geranyl diphosphate + diphosphate in the system. geranyl pyrophosphate synthase;dimethylallyltransferase;geranylpyrophosphate synthase;geranyl diphosphate synthase;dimethylallyltranstransferase (EC 2.5.1.1), encoded by WP_009266014.1.
- isopentenyl diphosphate + geranyl diphosphate => (2E,6E)-farnesyl diphosphate + diphosphate in the system. farnesyl diphosphate synthase;omega,E,E-farnesyl diphosphate synthase;farnesyl pyrophosphate synthase (EC 2.5.1.10), encoded by WP_009266014.1.
Subsystem: trans, trans-farnesyl diphosphate biosynthesis

- dimethylallyl diphosphate + isopentenyl diphosphate => geranyl diphosphate + diphosphate in the system. geranyl pyrophosphate synthase;dimethylallyltransferase;geranylpyrophosphate synthase;geranyl diphosphate synthase;dimethylallyltranstransferase (EC 2.5.1.1), encoded by WP_009266014.1.
Subsystem: viridicatumtoxin biosynthesis

- ATP + dGMP <=> ADP + dGDP in the system. dGMP kinase;deoxyguanylate kinase (EC 2.7.4.13, 2.7.4.12), encoded by WP_009266574.1 or WP_009268248.1.
- ATP + dGDP => ADP + dGTP in the system. dGDP kinase (EC 2.7.4.6), encoded by WP_009267264.1.
Subsystem: purine deoxyribonucleosides salvage

- (R)-S-lactoylglutathione + H2O => (R)-lactate + glutathione + H+ in the system. S-lactoylglutathione hydrolase;glyoxalase II (cytoplasmic);hydroxyacylglutathione hydrolase (EC 3.1.2.6), encoded by WP_009268579.1.
Subsystem: methylglyoxal degradation I

- L-serine + H4PteGlun <=> glycine + (-)CH2H4folate + H2O in the system. serine hydroxymethyltransferase;5,10-methylenetetrahydrofolate:glycine hydroxymethyltransferase (EC 2.1.2.1), encoded by WP_009266435.1.
- ATP + formate + H4PteGlun <=> ADP + FORMYL-THF-GLU-N + phosphate in the system. formate--tetrahydrofolate ligase;formate:tetrahydrofolate ligase;formyltetrahydrofolate synthetase;formate:tetrahydropteroylpolyglutamate ligase;formate-tetrahydrofolate ligase (EC 6.3.4.3), encoded by WP_044954525.1.
Subsystem: folate polyglutamylation

- L-serine + H4PteGlun <=> glycine + (-)CH2H4folate + H2O in the system. serine hydroxymethyltransferase;5,10-methylenetetrahydrofolate:glycine hydroxymethyltransferase (EC 2.1.2.1), encoded by WP_009266435.1.
- 2-iminopropanoate + H2O => ammonium + pyruvate in the system. 2-iminopropanoate deaminase (EC 3.5.99.10), encoded by WP_009268557.1.
Subsystem: glycine betaine degradation I

- L-serine + H4PteGlun <=> glycine + (-)CH2H4folate + H2O in the system. serine hydroxymethyltransferase;5,10-methylenetetrahydrofolate:glycine hydroxymethyltransferase (EC 2.1.2.1), encoded by WP_009266435.1.
Subsystem: glycine betaine degradation II (mammalian)

- L-serine + H4PteGlun <=> glycine + (-)CH2H4folate + H2O in the system. serine hydroxymethyltransferase;5,10-methylenetetrahydrofolate:glycine hydroxymethyltransferase (EC 2.1.2.1), encoded by WP_009266435.1.
Subsystem: glycine biosynthesis I

- L-alanyl-L-glutamate + H2O => L-glutamate + L-alanine in the system. alanylglutamate dipeptidase (EC 3.4.13.18), encoded by WP_009266146.1.
Subsystem: muropeptide degradation

- ATP + glycerol <=> ADP + sn-glycerol 3-phosphate + H+ in the system. glycerol kinase (EC 2.7.1.30), encoded by WP_009267063.1 or WP_009267145.1 or WP_009268060.1.
Subsystem: glycerol degradation I

- glycerol => 3-hydroxypropionaldehyde + H2O in the system. glycerol dehydratase (EC 4.2.1.30), encoded by WP_009267493.1.
Subsystem: glycerol degradation III

- L-glutamate + NADP+ + H2O <=> 2-oxoglutarate + ammonium + NADPH + H+ in the system. glutamate dehydrogenase 1 (NADP-dependent);glutamate dehydrogenase 2 (NADP-dependent);glutamate dehydrogenase (NADP-dependent);L-glutamate:NADP+ oxidoreductase (deaminating) (EC 1.4.1.4), encoded by WP_009266030.1 or WP_009268640.1.
Subsystem: L-glutamate biosynthesis III

- L-glutamate + NADP+ + H2O <=> 2-oxoglutarate + ammonium + NADPH + H+ in the system. glutamate dehydrogenase 1 (NADP-dependent);glutamate dehydrogenase 2 (NADP-dependent);glutamate dehydrogenase (NADP-dependent);L-glutamate:NADP+ oxidoreductase (deaminating) (EC 1.4.1.4), encoded by WP_009266030.1 or WP_009268640.1.
Subsystem: nitrate reduction V (assimilatory)

- L-glutamate + NADP+ + H2O <=> 2-oxoglutarate + ammonium + NADPH + H+ in the system. glutamate dehydrogenase 1 (NADP-dependent);glutamate dehydrogenase 2 (NADP-dependent);glutamate dehydrogenase (NADP-dependent);L-glutamate:NADP+ oxidoreductase (deaminating) (EC 1.4.1.4), encoded by WP_009266030.1 or WP_009268640.1.
Subsystem: nitrate reduction VI (assimilatory)

- UDP-2-acetamido-4-amino-2,4,6-trideoxy-alpha-D-galactose + di-trans,octa-cis-undecaprenyl phosphate => 2-acetamido-4-amino-2,4,6-trideoxy-alpha-D-galactosyl-diphospho-ditrans,octacis-undecaprenol + UMP in the system. UDP-acetamido-4-amino-6-deoxygalactopyranose transferase;undecaprenyl-phosphate 2-acetamido-4-amino-2,4,6-trideoxy-alpha-D-galactose phosphotransferase, encoded by WP_009267701.1. PMID 23458065.
- UDP-N-acetyl-alpha-D-glucosamine => UDP-2-acetamido-2,6-dideoxy-alpha-D-xylo-hex-4-ulose + H2O in the system. UDP-N-acetylglucosamine 4,6-dehydratase (configuration-retaining);UDP-N-acetylglucosamine C-6 dehydratase (EC 4.2.1.135), encoded by WP_009267703.1. PMID 6286454, 16286454, 21506607.
Subsystem: 2-acetamido-4-amino-2,4,6-trideoxy-alpha-D-galactosyl-diphospho-ditrans,octacis-undecaprenol biosynthesis

- aldehydo-D-glucuronate <=> (2S,3S,4S)-2,3,4,6-tetrahydroxy-5-oxohexanoate in the system. D-glucuronate isomerase (EC 5.3.1.12), encoded by WP_009267219.1 or WP_009268766.1.
Subsystem: beta-D-glucuronide and D-glucuronate degradation

- alpha-D-glucosamine 6-phosphate + H2O <=> ammonium + beta-D-fructofuranose 6-phosphate in the system. glucosamine 6-phosphate isomerase;glucosamine-6-phosphate deaminase (EC 3.5.99.6), encoded by WP_009266897.1.
- N-Acetyl-D-glucosamine 6-phosphate + H2O => acetate + D-Glucosamine phosphate in the system. N-acetylglucosamine-6-phosphate deacetylase (EC 3.5.1.25), encoded by WP_044955176.1.
Subsystem: N-acetylglucosamine degradation I

- alpha-D-glucosamine 6-phosphate + H2O <=> ammonium + beta-D-fructofuranose 6-phosphate in the system. glucosamine 6-phosphate isomerase;glucosamine-6-phosphate deaminase (EC 3.5.99.6), encoded by WP_009266897.1.
Subsystem: chitin degradation I (archaea)

- alpha-D-glucosamine 6-phosphate + H2O <=> ammonium + beta-D-fructofuranose 6-phosphate in the system. glucosamine 6-phosphate isomerase;glucosamine-6-phosphate deaminase (EC 3.5.99.6), encoded by WP_009266897.1.
- N-Acetyl-D-glucosamine 6-phosphate + H2O => acetate + D-Glucosamine phosphate in the system. N-acetylglucosamine-6-phosphate deacetylase (EC 3.5.1.25), encoded by WP_044955176.1.
Subsystem: chitin derivatives degradation

- 1D-myo-inositol 1-monophosphate + H2O => myo-inositol + phosphate in the system. inositol-1-phosphate monophosphatase;myo-inositol 1-phosphate monophosphatase;inositol-1(or 4)-monophosphatase;myo-inositol-1-phosphate monophosphatase;inositol-phosphate phosphatase (EC 3.1.3.25), encoded by WP_009268807.1.
Subsystem: phytate degradation I

- ATP + D-Glucose => ADP + D-glucose-6-phosphate + H+ in the system. glucokinase;alpha-D-glucopyranose 6-kinase;ATP:D-glucose 6-phosphotransferase;hexokinase (EC 2.7.1.1, 2.7.1.2), encoded by WP_009266265.1.
- alpha-D-glucopyranose 1-phosphate <=> D-glucose-6-phosphate in the system. phosphoglucomutase;alpha-phosphoglucomutase (EC 5.4.2.2), encoded by WP_009267550.1.
Subsystem: GDP-glucose biosynthesis

- ATP + D-Glucose => ADP + D-glucose-6-phosphate + H+ in the system. glucokinase;alpha-D-glucopyranose 6-kinase;ATP:D-glucose 6-phosphotransferase;hexokinase (EC 2.7.1.1, 2.7.1.2), encoded by WP_009266265.1.
- alpha-D-glucopyranose 1-phosphate <=> D-glucose-6-phosphate in the system. phosphoglucomutase;alpha-phosphoglucomutase (EC 5.4.2.2), encoded by WP_009267550.1.
Subsystem: glucose and glucose-1-phosphate degradation

- ATP + D-Glucose => ADP + D-glucose-6-phosphate + H+ in the system. glucokinase;alpha-D-glucopyranose 6-kinase;ATP:D-glucose 6-phosphotransferase;hexokinase (EC 2.7.1.1, 2.7.1.2), encoded by WP_009266265.1.
Subsystem: trehalose degradation I (low osmolarity)

- ATP + D-Glucose => ADP + D-glucose-6-phosphate + H+ in the system. glucokinase;alpha-D-glucopyranose 6-kinase;ATP:D-glucose 6-phosphotransferase;hexokinase (EC 2.7.1.1, 2.7.1.2), encoded by WP_009266265.1.
Subsystem: trehalose degradation II (cytosolic)

- ATP + D-Glucose => ADP + D-glucose-6-phosphate + H+ in the system. glucokinase;alpha-D-glucopyranose 6-kinase;ATP:D-glucose 6-phosphotransferase;hexokinase (EC 2.7.1.1, 2.7.1.2), encoded by WP_009266265.1.
- beta-D-glucopyranose 1-phosphate <=> beta-D-glucose 6-phosphate in the system. beta-phosphoglucomutase (EC 5.4.2.6), encoded by WP_009268704.1.
Subsystem: trehalose degradation IV

- ATP + D-Glucose => ADP + D-glucose-6-phosphate + H+ in the system. glucokinase;alpha-D-glucopyranose 6-kinase;ATP:D-glucose 6-phosphotransferase;hexokinase (EC 2.7.1.1, 2.7.1.2), encoded by WP_009266265.1.
- alpha-D-glucopyranose 1-phosphate <=> D-glucose-6-phosphate in the system. phosphoglucomutase;alpha-phosphoglucomutase (EC 5.4.2.2), encoded by WP_009267550.1.
Subsystem: trehalose degradation V

- ATP + alpha-D-glucopyranose 1-phosphate + H+ => ADP-alpha-D-glucose + diphosphate in the system. ADP-glucose pyrophosphorylase;glucose 1-phosphate adenylyltransferase;glucose-1-phosphate adenylyltransferase (EC 2.7.7.27), encoded by WP_009266677.1 or WP_009266697.1 or WP_044954606.1.
- alpha-D-glucopyranose 1-phosphate <=> D-glucose-6-phosphate in the system. phosphoglucomutase;alpha-phosphoglucomutase (EC 5.4.2.2), encoded by WP_009267550.1.
Subsystem: glucosylglycerol biosynthesis

- ATP + alpha-D-glucopyranose 1-phosphate + H+ => ADP-alpha-D-glucose + diphosphate in the system. ADP-glucose pyrophosphorylase;glucose 1-phosphate adenylyltransferase;glucose-1-phosphate adenylyltransferase (EC 2.7.7.27), encoded by WP_009266677.1 or WP_009266697.1 or WP_044954606.1.
- alpha-D-glucopyranose 1-phosphate <=> D-glucose-6-phosphate in the system. phosphoglucomutase;alpha-phosphoglucomutase (EC 5.4.2.2), encoded by WP_009267550.1.
Subsystem: glycogen biosynthesis I (from ADP-D-Glucose)

- ATP + (R)-glycerate => 2-phospho-D-glycerate + ADP + H+ in the system. glycerate 2-kinase (EC 2.7.1.165), encoded by WP_009268924.1.
Subsystem: 2-O-alpha-mannosyl-D-glycerate degradation

- ATP + (R)-glycerate => 2-phospho-D-glycerate + ADP + H+ in the system. glycerate 2-kinase (EC 2.7.1.165), encoded by WP_009268924.1.
Subsystem: D-galactarate degradation I

- ATP + (R)-glycerate => 2-phospho-D-glycerate + ADP + H+ in the system. glycerate 2-kinase (EC 2.7.1.165), encoded by WP_009268924.1.
Subsystem: D-glucarate degradation I

- ATP + (R)-glycerate => 2-phospho-D-glycerate + ADP + H+ in the system. glycerate 2-kinase (EC 2.7.1.165), encoded by WP_009268924.1.
Subsystem: glycolate and glyoxylate degradation I

- alpha-L-fucopyranose <=> beta-L-fucopyranose in the system. L-fucose mutarotase (EC 5.1.3.29), encoded by WP_009267972.1.
- alpha-L-fucopyranose <=> L-fuculose in the system. L-fucose isomerase (EC 5.3.1.25), encoded by WP_009267973.1.
Subsystem: fucose degradation

- aldehydo-L-galactonate + NAD+ <=> D-tagaturonate + NADH + H+ in the system. L-galactonate 5-dehydrogenase;L-galactonate oxidoreductase (EC 1.1.1.414), encoded by WP_009267228.1 or WP_009268006.1 or WP_009268645.1.
Subsystem: L-galactonate degradation

- N1-(5-phospho-beta-D-ribosyl)glycinamide + FORMYL-THF-GLU-N <=> N2-formyl-N1-(5-phospho-beta-D-ribosyl)glycinamide + H+ + H4PteGlun in the system. phosphoribosylglycinamide formyltransferase (EC 2.1.2.2), encoded by WP_009267101.1.
Subsystem: tetrahydrofolate salvage from 5,10-methenyltetrahydrofolate

- UDP-alpha-D-galactose <=> UDP-alpha-D-galactofuranose in the system. UDP-galactopyranose mutase (EC 5.4.99.9), encoded by WP_009267705.1 or WP_009267811.1.
Subsystem: O-antigen building blocks biosynthesis (E. coli)

- UDP-alpha-D-galactose <=> UDP-alpha-D-galactofuranose in the system. UDP-galactopyranose mutase (EC 5.4.99.9), encoded by WP_009267705.1 or WP_009267811.1.
Subsystem: UDP-alpha-D-galactofuranose biosynthesis

- UDP-alpha-D-glucose <=> UDP-alpha-D-galactose in the system. UDP-glucose 4-epimerase;UDP-galactose 4-epimerase;UDP-D-glucose/UDP-D-galactose 4-epimerase;UDP-glucose-4-epimerase (EC 5.1.3.2), encoded by WP_009268216.1.
- UDP-alpha-D-galactose <=> UDP-alpha-D-galactofuranose in the system. UDP-galactopyranose mutase (EC 5.4.99.9), encoded by WP_009267705.1 or WP_009267811.1.
Subsystem: mycolyl-arabinogalactan-peptidoglycan complex biosynthesis

- UDP-alpha-D-glucose <=> UDP-alpha-D-galactose in the system. UDP-glucose 4-epimerase;UDP-galactose 4-epimerase;UDP-D-glucose/UDP-D-galactose 4-epimerase;UDP-glucose-4-epimerase (EC 5.1.3.2), encoded by WP_009268216.1.
- UDP-alpha-D-galactose <=> UDP-alpha-D-galactofuranose in the system. UDP-galactopyranose mutase (EC 5.4.99.9), encoded by WP_009267705.1 or WP_009267811.1.
Subsystem: superpathway of UDP-glucose-derived O-antigen building blocks biosynthesis

- aldehydo-D-galacturonate <=> D-tagaturonate in the system. D-galacturonate isomerase (EC 5.3.1.12), encoded by WP_009267219.1 or WP_009268766.1.
Subsystem: pectin degradation II

- guanosine + phosphate <=> guanine + alpha-D-ribose-1-phosphate in the system. guanosine phosphorylase (EC 2.4.2.15, 2.4.2.1), encoded by WP_009268264.1.
- phosphate + uridine <=> alpha-D-ribose-1-phosphate + uracil in the system. uridine phosphorylase (EC 2.4.2.2, 2.4.2.3), encoded by WP_009266953.1.
Subsystem: nucleoside and nucleotide degradation (archaea)

- alpha-D-galactopyranose + ATP <=> ADP + alpha-D-galactose 1-phosphate + H+ in the system. galactokinase (EC 2.7.1.6), encoded by WP_009266459.1.
- UDP-alpha-D-glucose <=> UDP-alpha-D-galactose in the system. UDP-glucose 4-epimerase;UDP-galactose 4-epimerase;UDP-D-glucose/UDP-D-galactose 4-epimerase;UDP-glucose-4-epimerase (EC 5.1.3.2), encoded by WP_009268216.1.
Subsystem: D-galactose detoxification

- (S)-malate <=> fumarate + H2O in the system. fumarase;fumarate hydratase;fumarase C;fumarase A;fumarase B (EC 4.2.1.2), encoded by WP_009268948.1.
- NADP+ + D-threo-isocitrate <=> 2-oxoglutarate + CO2 + NADPH in the system. isocitrate dehydrogenase;NADP-dependent isocitrate dehydrogenase;NADP+-dependent isocitrate dehydrogenase (EC 1.1.1.42), encoded by WP_009266308.1.
Subsystem: TCA cycle I (prokaryotic)

- (S)-malate <=> fumarate + H2O in the system. fumarase;fumarate hydratase;fumarase C;fumarase A;fumarase B (EC 4.2.1.2), encoded by WP_009268948.1.
Subsystem: TCA cycle II (plants and fungi)

- (S)-malate <=> fumarate + H2O in the system. fumarase;fumarate hydratase;fumarase C;fumarase A;fumarase B (EC 4.2.1.2), encoded by WP_009268948.1.
Subsystem: TCA cycle III (animals)

- (S)-malate <=> fumarate + H2O in the system. fumarase;fumarate hydratase;fumarase C;fumarase A;fumarase B (EC 4.2.1.2), encoded by WP_009268948.1.
- NADP+ + D-threo-isocitrate <=> 2-oxoglutarate + CO2 + NADPH in the system. isocitrate dehydrogenase;NADP-dependent isocitrate dehydrogenase;NADP+-dependent isocitrate dehydrogenase (EC 1.1.1.42), encoded by WP_009266308.1.
Subsystem: TCA cycle IV (2-oxoglutarate decarboxylase)

- (S)-malate <=> fumarate + H2O in the system. fumarase;fumarate hydratase;fumarase C;fumarase A;fumarase B (EC 4.2.1.2), encoded by WP_009268948.1.
- NADP+ + D-threo-isocitrate <=> 2-oxoglutarate + CO2 + NADPH in the system. isocitrate dehydrogenase;NADP-dependent isocitrate dehydrogenase;NADP+-dependent isocitrate dehydrogenase (EC 1.1.1.42), encoded by WP_009266308.1.
Subsystem: TCA cycle V (2-oxoglutarate:ferredoxin oxidoreductase)

- (S)-malate <=> fumarate + H2O in the system. fumarase;fumarate hydratase;fumarase C;fumarase A;fumarase B (EC 4.2.1.2), encoded by WP_009268948.1.
- NADP+ + D-threo-isocitrate <=> 2-oxoglutarate + CO2 + NADPH in the system. isocitrate dehydrogenase;NADP-dependent isocitrate dehydrogenase;NADP+-dependent isocitrate dehydrogenase (EC 1.1.1.42), encoded by WP_009266308.1.
Subsystem: TCA cycle VII (acetate-producers)

- (S)-malate <=> fumarate + H2O in the system. fumarase;fumarate hydratase;fumarase C;fumarase A;fumarase B (EC 4.2.1.2), encoded by WP_009268948.1.
- NADP+ + D-threo-isocitrate <=> 2-oxoglutarate + CO2 + NADPH in the system. isocitrate dehydrogenase;NADP-dependent isocitrate dehydrogenase;NADP+-dependent isocitrate dehydrogenase (EC 1.1.1.42), encoded by WP_009266308.1.
Subsystem: TCA cycle VIII (helicobacter)